tyrosinebiosynthesisI in an organism or community that the file does not name
Subsystem of PlantCoreMetabolism v1.3.0 (NAMlab/PlantEd), a genome-scale metabolic model of an organism or community that the file does not name. It holds 6 reactions.

reaction | equation | compartment | EC | gene rule | PMID
CHORISMATEMUT_RXN_p_root: CHORISMATEMUT-RXN:Chorismate mutase | CHORISMATE => PREPHENATE | plastid | 5.4.99.5 | - | -
TYROSINE_AMINOTRANSFERASE_RXN_p_root: TYROSINE-AMINOTRANSFERASE-RXN:Aromatic amino acid transferase | GLT + P-HYDROXY-PHENYLPYRUVATE <=> 2-KETOGLUTARATE + TYR | plastid | 2.6.1.57 | - | -
CHORISMATEMUT_RXN_p_stem: CHORISMATEMUT-RXN:Chorismate mutase | CHORISMATE => PREPHENATE | plastid | 5.4.99.5 | - | -
TYROSINE_AMINOTRANSFERASE_RXN_p_stem: TYROSINE-AMINOTRANSFERASE-RXN:Aromatic amino acid transferase | P-HYDROXY-PHENYLPYRUVATE + GLT <=> 2-KETOGLUTARATE + TYR | plastid | 2.6.1.57 | - | -
CHORISMATEMUT_RXN_p_leaf: CHORISMATEMUT-RXN:Chorismate mutase | CHORISMATE => PREPHENATE | plastid | 5.4.99.5 | - | -
TYROSINE_AMINOTRANSFERASE_RXN_p_leaf: TYROSINE-AMINOTRANSFERASE-RXN:Aromatic amino acid transferase | P-HYDROXY-PHENYLPYRUVATE + GLT <=> 2-KETOGLUTARATE + TYR | plastid | 2.6.1.57 | - | -